Purine metabolism in secondary endosymbiont of Ctenarytaina eucalypti
Subsystem of Path2Models BMID000000142414, a genome-scale metabolic model of secondary endosymbiont of Ctenarytaina eucalypti. It holds 61 reactions and 46 genes.
The model assigns no subsystems; reactions are grouped by the KEGG pathway of their KEGG reaction, so a group may be only a fragment of its pathway. Arrows are two-way because the pipeline did not curate directions.

reaction | equation | compartment | EC | gene rule | PMID
MNXR4545_i: ATP:pyruvate 2-O-phosphotransferase | pyruvate + ATP <=> H(+) + ADP + phosphoenolpyruvate | intracellular | 2.7.1.40 | A359_07850 | -
MNXR59149_i: GTP:pyruvate 2-O-phosphotransferase | H(+) + pyruvate + GTP <=> H(+) + GDP(2-) + phosphoenolpyruvate | intracellular | 2.7.1.40 | A359_07850 | -
MNXR55888_i: 2'-Deoxyguanosine 5'-diphosphate:oxidized-thioredoxin 2'-oxidoreductase | thioredoxin + GDP(2-) <=> thioredoxin disulfide + H2O + dGDP | intracellular | 1.17.4.1 | A359_01240 or A359_01250 | -
MNXR55214_i: ATP:dGMP phosphotransferase | dGDP + ADP <=> ATP + dGMP(2-) | intracellular | 2.7.4.12, 2.7.4.8 | A359_06800 | -
MNXR3894_i: 2'-Deoxyguanosine 5'-triphosphate diphosphohydrolase | H2O + dGTP(3-) <=> H(+) + diphosphate(3-) + dGMP(2-) | intracellular | 3.5.4.25, 3.6.1.-, 3.6.1.19, 3.6.1.23, 3.6.1.55, 3.6.1.56 | A359_08540 | -
MNXR55597_i: 5-phosphoribosylamine:diphosphate phospho-alpha-D-ribosyltransferase (glutamate-amidating) | H2O + L-glutamine zwitterion + 5-phosphoribosyl diphosphate <=> diphosphate(3-) + 5-phosphonato-D-ribosylaminium(1-) + L-glutamate | intracellular | 2.4.2.14 | A359_06160 | -
MNXR32727_i: Xanthosine-5'-phosphate:L-glutamine amido-ligase (AMP-forming) | H2O + 5'-xanthylate(2-) + ATP + L-glutamine zwitterion <=> 2 H(+) + diphosphate(3-) + GMP(3-) + AMP + L-glutamate | intracellular | 6.3.4.1, 6.3.5.2 | A359_07980 | -
MNXR55855_i: 5'-Phosphoribosylformylglycinamide:L-glutamine amido-ligase (ADP-forming) | H2O + ATP + L-glutamine zwitterion + N(2)-formyl-N(1)-(5-phospho-D-ribosyl)glycinamide(2-) <=> H(+) + 2-(Formamido)-N1-(5-prime-phosphoribosyl)acetamidine + ADP + L-glutamate + phosphate | intracellular | 6.3.5.3 | A359_00870 | -
MNXR55853_i: 2-(Formamido)-N1-(5-phosphoribosyl)acetamidine cyclo-ligase (ADP-forming) | H(+) + ATP + 2-(Formamido)-N1-(5-prime-phosphoribosyl)acetamidine <=> H(+) + 5-amino-1-(5-phosphonato-D-ribosyl)imidazol-3-ium + ADP + phosphate | intracellular | 6.3.3.1 | A359_02960 | -
MNXR590_i: 5-amino-1-(5-phospho-D-ribosyl)imidazole:carbon-dioxide ligase (ADP-forming) | 2 H(+) + 5-carboxylatoamino-1-(5-O-phosphonato-D-ribosyl)imidazole(3-) + ADP + phosphate <=> ATP + 5-amino-1-(5-phosphonato-D-ribosyl)imidazol-3-ium + bicarbonate | intracellular | 6.3.4.18 | A359_06300 | -
MNXR2788_i: Xanthosine-5'-phosphate:ammonia ligase (AMP-forming) | 2 H(+) + diphosphate(3-) + GMP(3-) + AMP <=> NH4(+) + 5'-xanthylate(2-) + ATP | intracellular | 6.3.4.1, 6.3.5.2 | A359_07980 | -
MNXR3100_i: IMP:NAD+ oxidoreductase | H(+) + NADH(2-) + 5'-xanthylate(2-) <=> IMP(2-) + H2O + NAD(+) | intracellular | 1.1.1.205 | A359_07960 | -
MNXR54990_i: IMP:L-aspartate ligase (GDP-forming) | H(+) + IMP(2-) + L-aspartate(1-) + GTP <=> 2 H(+) + GDP(2-) + N(6)-(1,2-dicarboxylatoethyl)-AMP(4-) + phosphate | intracellular | 6.3.4.4 | A359_04840 | -
MNXR514_i: N6-(1,2-dicarboxyethyl)AMP AMP-lyase (fumarate-forming) | AMP + fumarate(2-) <=> N(6)-(1,2-dicarboxylatoethyl)-AMP(4-) | intracellular | 4.3.2.2 | A359_01170 | -
MNXR55568_i: ATP:GMP phosphotransferase | H(+) + GMP(3-) + ATP <=> GDP(2-) + ADP | intracellular | 2.7.4.8 | A359_06800 | -
MNXR59154_i: polyribonucleotide:phosphate guanylyltransferase | A 3'-phosphopolynucleotide + phosphate <=> GDP(2-) + A 3'-phosphopolynucleotide | intracellular | 2.7.7.8 | A359_05180 | -
MNXR59152_i: polyribonucleotide:phosphate adenylyltransferase | A 3'-phosphopolynucleotide + phosphate <=> A 3'-phosphopolynucleotide + ADP | intracellular | 2.7.7.8 | A359_05180 | -
MNXR59150_i: ATP:polynucleotide adenylyltransferase | ATP + A 3'-phosphopolynucleotide <=> diphosphate(3-) + A 3'-phosphopolynucleotide | intracellular | 2.7.7.19, 2.7.7.48, 2.7.7.6 | A359_02790 or A359_02800 or A359_03090 or A359_06810 | -
MNXR59156_i: GTP:RNA guanylyltransferase (DNA-directed) | A 3'-phosphopolynucleotide + GTP <=> diphosphate(3-) + A 3'-phosphopolynucleotide | intracellular | 2.7.7.48, 2.7.7.6 | A359_02790 or A359_02800 or A359_03090 or A359_06810 | -
MNXR485_i: ATP diphosphate-lyase (cyclizing; 3',5'-cyclic-AMP-forming) | ATP <=> diphosphate(3-) + 3',5'-cyclic AMP(1-) | intracellular | 4.6.1.1 | A359_04200 | -
MNXR14582_i: Deoxyadenosine 5'-triphosphate:DNA deoxynucleotidyltransferase (DNA-directed) | diphosphate(3-) + DNA <=> dATP + DNA | intracellular | 2.7.7.7 | A359_00020 or A359_01690 or A359_04490 or A359_05130 or A359_06210 or A359_07380 or A359_08240 or A359_09100 or A359_09520 | -
MNXR59224_i: dATP:pyruvate 2-O-phosphotransferase | pyruvate + dATP <=> H(+) + dADP + phosphoenolpyruvate | intracellular | 2.7.1.40 | A359_07850 | -
MNXR55886_i: 2'-Deoxyadenosine 5'-diphosphate:oxidized-thioredoxin 2'-oxidoreductase | thioredoxin + ADP <=> thioredoxin disulfide + H2O + dADP | intracellular | 1.17.4.1 | A359_01240 or A359_01250 | -
MNXR55198_i: ATP:dAMP phosphotransferase | dADP + ADP <=> ATP + dAMP | intracellular | 2.7.4.11, 2.7.4.3 | A359_06190 | -
MNXR55765_i: ATP:dADP phosphotransferase | ATP + dADP <=> dATP + ADP | intracellular | 2.7.4.6 | A359_07850 | -
MNXR59293_i: dGTP:pyruvate 2-O-phosphotransferase | pyruvate + dGTP(3-) <=> H(+) + dGDP + phosphoenolpyruvate | intracellular | 2.7.1.40 | A359_07850 | -
MNXR55762_i: ATP:dGDP phosphotransferase | H(+) + ATP + dGDP <=> dGTP(3-) + ADP | intracellular | 2.7.4.6 | A359_07850 | -
MNXR14583_i: Deoxyguanosine 5'-triphosphate:DNA deoxynucleotidyltransferase (DNA-directed) | diphosphate(3-) + DNA <=> dGTP(3-) + DNA | intracellular | 2.7.7.7 | A359_00020 or A359_01690 or A359_04490 or A359_05130 or A359_06210 or A359_07380 or A359_08240 or A359_09100 or A359_09520 | -
MNXR4764_i: ATP:sulfate adenylyltransferase | H(+) + ATP + sulfate <=> diphosphate(3-) + adenosine 5'-phosphosulfate | intracellular | 2.7.7.4 | A359_01460 or A359_01470 | -
MNXR513_i: ATP:adenylylsulfate 3'-phosphotransferase | H(+) + 3'-phosphoadenosine-5'-phosphosulfate + ADP <=> adenosine 5'-phosphosulfate + ATP | intracellular | 2.7.1.25 | A359_01450 or A359_08450 | -
MNXR3904_i: Inosine 5'-triphosphate pyrophosphohydrolase | H2O + ITP(3-) <=> H(+) + diphosphate(3-) + IMP(2-) | intracellular | 3.6.1.-, 3.6.1.19, 3.6.1.8 | A359_08540 | -
MNXR3099_i: IMP 1,2-hydrolase (decyclizing) | IMP(2-) + H2O <=> 5-formamido-1-(5-phospho-D-ribosyl)imidazole-4-carboxamide(2-) | intracellular | 2.1.2.3, 3.5.4.10 | A359_04670 | -
MNXR588_i: 10-Formyltetrahydrofolate:5'-phosphoribosyl-5-amino-4-imidazolecarboxamide formyltransferase | 10-formyltetrahydrofolate(2-) + 5-amino-1-(5-phospho-D-ribosyl)imidazole-4-carboxamide(2-) <=> 5-formamido-1-(5-phospho-D-ribosyl)imidazole-4-carboxamide(2-) + (6S)-5,6,7,8-tetrahydrofolate | intracellular | 2.1.2.3 | A359_04670 or A359_02410 | -
MNXR589_i: 5-formaminoimidazole-4-carboxamide-1-beta-D-ribofuranosyl 5'-monophosphate synthetase | ATP + 5-amino-1-(5-phospho-D-ribosyl)imidazole-4-carboxamide(2-) + formate <=> 5-formamido-1-(5-phospho-D-ribosyl)imidazole-4-carboxamide(2-) + ADP + phosphate | intracellular | 6.3.4.- | A359_04670 | -
MNXR2551_i: 10-Formyltetrahydrofolate:5'-phosphoribosylglycinamide formyltransferase | H(+) + N(2)-formyl-N(1)-(5-phospho-D-ribosyl)glycinamide(2-) + (6S)-5,6,7,8-tetrahydrofolate <=> 10-formyltetrahydrofolate(2-) + N(1)-(5-phospho-D-ribosyl)glycinamide(1-) | intracellular | 2.1.2.2 | A359_02410 or A359_04670 | -
MNXR4421_i: 5-Phospho-D-ribosylamine:glycine ligase (ADP-forming) | H(+) + N(1)-(5-phospho-D-ribosyl)glycinamide(1-) + ADP + phosphate <=> glycine + ATP + 5-phosphonato-D-ribosylaminium(1-) | intracellular | 6.3.4.13 | A359_04680 | -
MNXR3897_i: GTP diphosphohydrolase (diphosphate-forming) | H2O + GTP <=> H(+) + diphosphate(3-) + GMP(3-) | intracellular | 3.5.4.25, 3.6.1.19, 3.6.1.55, 3.6.1.8, 3.6.1.9 | A359_08540 | -
MNXR55611_i: GMP:diphosphate 5-phospho-alpha-D-ribosyltransferase | guanine + 5-phosphoribosyl diphosphate <=> diphosphate(3-) + GMP(3-) | intracellular | 2.4.2.22, 2.4.2.7, 2.4.2.8 | A359_07920 | -
MNXR3896_i: XTP pyrophosphohydrolase | H(+) + diphosphate(3-) + 5'-xanthylate(2-) <=> XTP(3-) + H2O | intracellular | 3.6.1.-, 3.6.1.19 | A359_08540 | -
MNXR56050_i: XMP:pyrophosphate phosphoribosyltransferase | 9H-xanthine + 5-phosphoribosyl diphosphate <=> diphosphate(3-) + 5'-xanthylate(2-) | intracellular | 2.4.2.22, 2.4.2.8 | A359_07920 | -
MNXR55792_i: 2'-Deoxyinosine-5'-triphosphate pyrophosphohydrolase | dITP + H2O <=> H(+) + diphosphate(3-) + dIMP | intracellular | 3.6.1.-, 3.6.1.19 | A359_08540 | -
MNXR2843_i: GTP diphosphate-lyase (cyclizing; 3',5'-cyclic-GMP-forming) | diphosphate(3-) + 3',5'-cyclic GMP(1-) <=> GTP | intracellular | 4.6.1.1, 4.6.1.2 | A359_04200 | -
MNXR55757_i: ATP:GDP phosphotransferase | H(+) + GTP + ADP <=> ATP + GDP(2-) | intracellular | 2.7.4.6, 2.7.4.8 | A359_07850 | -
MNXR55861_i: ATP:D-ribose-5-phosphate diphosphotransferase | H(+) + AMP + 5-phosphoribosyl diphosphate <=> ATP + D-ribose 5-phosphate | intracellular | 2.7.6.1 | A359_04600 | -
MNXR55844_i: D-Ribose 1,5-phosphomutase | alpha-D-ribose 1-phosphate(2-) <=> D-ribose 5-phosphate | intracellular | 5.4.2.2, 5.4.2.7 | A359_07340 or A359_03060 | -
MNXR515_i: 1-(5'-Phosphoribosyl)-5-amino-4-(N-succinocarboxamide)-imidazole AMP-lyase | (2S)-2-[5-amino-1-(5-O-phosphonato-beta-D-ribosyl)imidazole-4-carboxamido]succinate <=> 5-amino-1-(5-phospho-D-ribosyl)imidazole-4-carboxamide(2-) + fumarate(2-) | intracellular | 4.3.2.2 | A359_01170 | -
MNXR4425_i: 1-(5-Phosphoribosyl)-5-amino-4-carboxyimidazole:L-aspartate ligase (ADP-forming) | H(+) + (2S)-2-[5-amino-1-(5-O-phosphonato-beta-D-ribosyl)imidazole-4-carboxamido]succinate + ADP + phosphate <=> ATP + L-aspartate(1-) + 5-amino-1-(5-phosphonato-D-ribosyl)imidazole-4-carboxylate | intracellular | 6.3.2.6 | A359_06560 | -
MNXR591_i: 5-carboxyamino-1-(5-phospho-D-ribosyl)imidazole carboxymutase | 5-amino-1-(5-phosphonato-D-ribosyl)imidazole-4-carboxylate <=> 5-carboxylatoamino-1-(5-O-phosphonato-D-ribosyl)imidazole(3-) | intracellular | 5.4.99.18 | A359_06290 | -
MNXR479_i: ATP:AMP phosphotransferase | AMP + ATP <=> 2 ADP | intracellular | 2.7.4.3 | A359_06190 | -
MNXR4527_i: Deoxyinosine:orthophosphate ribosyltransferase | hypoxanthine + 2-deoxy-alpha-D-ribose 1-phosphate(2-) <=> phosphate + 2'-deoxyinosine | intracellular | 2.4.2.1, 2.4.2.4 | A359_07330 | -
MNXR4522_i: Adenosine:phosphate alpha-D-ribosyltransferase | adenosine + phosphate <=> adenine + alpha-D-ribose 1-phosphate(2-) | intracellular | 2.4.2.1, 2.4.2.28 | A359_07330 | -
MNXR4523_i: Deoxyadenosine:orthophosphate ribosyltransferase | adenine + 2-deoxy-alpha-D-ribose 1-phosphate(2-) <=> 2'-deoxyadenosine + phosphate | intracellular | 2.4.2.1, 2.4.2.4 | A359_07330 | -
MNXR56080_i: Adenosine ribohydrolase | H2O + adenosine <=> adenine + beta-D-ribose | intracellular | 3.2.2.1, 3.2.2.7, 3.2.2.8 | A359_07330 | -
MNXR4528_i: Xanthosine:orthophosphate ribosyltransferase | 9H-xanthine + alpha-D-ribose 1-phosphate(2-) <=> xanthosine + phosphate | intracellular | 2.4.2.-, 2.4.2.1 | A359_07330 | -
MNXR4526_i: inosine:phosphate alpha-D-ribosyltransferase | hypoxanthine + alpha-D-ribose 1-phosphate(2-) <=> inosine + phosphate | intracellular | 2.4.2.1, 2.4.2.15, 2.4.2.44 | A359_07330 | -
MNXR4524_i: guanosine:phosphate alpha-D-ribosyltransferase | guanine + alpha-D-ribose 1-phosphate(2-) <=> guanosine + phosphate | intracellular | 2.4.2.1, 2.4.2.15 | A359_07330 | -
MNXR4525_i: Deoxyguanosine:orthophosphate ribosyltransferase | guanine + 2-deoxy-alpha-D-ribose 1-phosphate(2-) <=> 2'-deoxyguanosine + phosphate | intracellular | 2.4.2.1, 2.4.2.4 | A359_07330 | -
MNXR55609_i: guanosine 3'-diphosphate 5'-triphosphate 5'-phosphohydrolase | 2 H(+) + guanosine 3',5'-bis(diphosphate) + phosphate <=> H(+) + guanosine 3'-diphosphate 5'-triphosphate + H2O | intracellular | 3.6.1.11, 3.6.1.40 | A359_07830 | -
MNXR55610_i: ATP:GTP 3'-diphosphotransferase | H(+) + AMP + guanosine 3'-diphosphate 5'-triphosphate <=> ATP + GTP | intracellular | 2.7.6.5 | A359_01570 | -
MNXR734_i: P1,P4-bis(5'-adenosyl)-tetraphosphate nucleotidebisphosphohydrolase | 2 H(+) + 2 ADP <=> P(1),P(4)-bis(5'-adenosyl) tetraphosphate(4-) + H2O | intracellular | 3.6.1.41 | A359_05530 | -
MNXR883_i: ATP:ADP phosphatransferase | ATP + ADP <=> ATP + ADP | intracellular | 2.4.2.12, 2.7.4.6, 3.6.4.10 | A359_07850 | -

Genes: A359_07850, A359_04600, A359_07340, A359_03060, A359_01240, A359_01250, A359_06160, A359_04680, A359_02410, A359_04670, A359_02960, A359_01170, A359_06560, A359_05180, A359_04200, A359_02790, A359_02800, A359_03090, A359_06810, A359_00020, A359_01690, A359_04490, A359_05130, A359_06210, A359_07380, A359_08240, A359_09100, A359_09520, A359_06190, A359_04840, A359_07330, A359_07960, A359_07980, A359_06800, A359_07830, A359_01570, A359_05530, A359_01460, A359_01470, A359_01450, A359_08450, A359_00870, A359_08540, A359_07920, A359_06300, A359_06290